# Acarbose and validamycin biosynthesis - Synechococcus elongatus PCC6301
KEGG pathway syc00525
Organism: Synechococcus elongatus PCC6301 (Prokaryotes > Bacteria > Cyanobacteriota > Synechococcus)
The steps and any description are KEGG's general ones. This genome's genes are matched to them by orthology.
Class: Metabolism > Biosynthesis of other secondary metabolites

Reactions
  D-Glucose 1-phosphate => dTDP-glucose. dTTP + D-Glucose 1-phosphate <=> Diphosphate + dTDP-glucose (R02328, EC 2.7.7.24). Catalysed by glucose-1-phosphate thymidylyltransferase: rfbA (syc1992_c).
  dTDP-glucose => dTDP-4-oxo-6-deoxy-D-glucose. dTDP-glucose <=> dTDP-4-oxo-6-deoxy-D-glucose + H2O (R06513, EC 4.2.1.46). Catalysed by dTDP-glucose 4,6-dehydratase: rfbB (syc1993_c).

Compounds on the reference map, across all species
D-Glucose 1-phosphate; dTDP-glucose; dTDP-4-amino-4,6-dideoxy-D-glucose; Acarbose; dTDP-4-oxo-6-deoxy-D-glucose; Validamycin A; 2-epi-5-epi-Valiolone; 2-epi-5-epi-Valiolone 7-phosphate; 5-epi-Valiolone 7-phosphate; 5-epi-Valiolone; 2-Keto-5-epi-valiolone; Valienone; Valienone 7-phosphate; Salbostatin; Cetoniacytone A; Validoxylamine A; alpha-D-Sedoheptulopyranose 7-phosphate; Acarbose 7IV-phosphate; 5-epi-Valiolol 7-phosphate; 1-epi-Valienol 7-phosphate; 1,7-Diphospho-1-epi-valienol; NDP-1-epi-valienol 7-phosphate; dTDP-acarviose-7-phosphate; 1-epi-Valienol 1-phosphate; NDP-1-epi-valienol; Salbostatin 6'-phosphate; Validamine 7-phosphate; Validone 7-phosphate; Validoxylamine A 7'-phosphate; 2-Amino-5-epi-valiolone; 2-Aminovalienone; Cetoniacytone B; Validamycin B; Valienol 1-phosphate; GDP-valienol; Valienol 7-phosphate

Related pathways
  Pentose phosphate pathway; Amino sugar and nucleotide sugar metabolism
